# De Novo Triacylglycerol Biosynthesis TG(18:0/18:1(9Z)/20:4(5Z,8Z,11Z,14Z)) (SMP0096055, PW097078)

Organism: Drosophila melanogaster
Category: Metabolic

## Description
A triglyceride (TG, triacylglycerol, TAG, or triacylglyceride) is an ester derived from glycerol and three fatty acids. Triglycerides are the main constituents of body fat in humans and other animals, as well as vegetable fat (Wikipedia). De novo biosynthesis of triglycerides is also known as the phosphatidic acid pathway. All membrane-localized enzymes are coloured dark green in the image. First, dihydroxyacetone phosphate (or glycerone phosphate) from glycolysis is used by the cytoplasmic enzyme glycerol-3-phosphate dehydrogenase [NAD(+)] to synthesize sn-glycerol 3-phosphate. Second, the mitochondrial outer membrane enzyme glycerol-3-phosphate acyltransferase esterifies an acyl-group to the sn-1 position of sn-glycerol 3-phosphate to form 1-acyl-sn-glycerol 3-phosphate (lysophosphatidic acid or LPA). The next three steps are localized to the endoplasmic reticulum membrane. The enzyme 1-acyl-sn-glycerol-3-phosphate acyltransferase converts LPA into phosphatidic acid (1,2-diacyl-sn-glycerol 3-phosphate) by esterifying an acyl-group to the sn-2 position of the glycerol backbone. Next, phosphatidate phosphatase catalyzes the conversion of phosphatidic acid into diacylglycerol. Last, the enzyme diacylglycerol O-acyltransferase synthesizes triacylglycerol from diacylglycerol and a fatty acyl-CoA.

## Reactions
1. NADH + Dihydroxyacetone phosphate + Hydrogen Ion => NAD + Glycerol 3-phosphate; enzyme: Glycerol-3-phosphate dehydrogenase [NAD(+)], cytoplasmic (Gpdh)
2. Stearoyl-CoA + Glycerol 3-phosphate => Coenzyme A + LPA(18:0/0:0); enzyme: BcDNA.GH07066 (mino)
3. Transport: LPA(18:0/0:0) [Mitochondrial Outer Membrane] => LPA(18:0/0:0) [Endoplasmic Reticulum Membrane]
4. LPA(18:0/0:0) + Oleoyl-CoA => Coenzyme A + PA(18:0/18:1(9Z)); enzyme: 1-acyl-sn-glycerol-3-phosphate acyltransferase (Agpat1)
5. Water + PA(18:0/18:1(9Z)) => DG(18:0/18:1(9Z)/0:0) + Phosphate; enzyme: Phosphatidate phosphatase (wun)
6. DG(18:0/18:1(9Z)/0:0) + Arachidonyl-CoA => Coenzyme A + TG(18:0/18:1(9Z)/20:4(5Z,8Z,11Z,14Z))[iso6]; enzyme: O-acyltransferase (CG8112)

## Linked pathways
Glycolysis via Dihydroxyacetone phosphate

## Proteins
Putative phosphatidate phosphatase (wun, Q9V576); BcDNA.GH07066 (mino, Q9Y137); O-acyltransferase (CG8112, Q8MYW9); 1-acyl-sn-glycerol-3-phosphate acyltransferase (Agpat1, Q9VYJ4); Glycerol-3-phosphate dehydrogenase [NAD(+)], cytoplasmic (Gpdh, Q9VML0)

## Metabolites
Arachidonyl-CoA; Coenzyme A; DG(18:0/18:1(9Z)/0:0); Dihydroxyacetone phosphate; Glycerol 3-phosphate; Hydrogen Ion; LPA(18:0/0:0); NAD; NADH; Oleoyl-CoA; PA(18:0/18:1(9Z)); Phosphate; Stearoyl-CoA; TG(18:0/18:1(9Z)/20:4(5Z,8Z,11Z,14Z))[iso6]; Water